Halomonas_RAST (EnuhBlaise/Halomonas-elongata-Genome-Scale-Model): Nitrogen metabolism
Organism: an organism or community that the file does not name
13 reactions and 11 genes.
The model file names no subsystems; reactions are grouped by the subsystem or pathway that their identifiers have in BiGG, VMH, KEGG or MetaCyc, so a group may be only a fragment of its pathway.

reaction | equation | compartment | EC | gene rule | PMID
42A12BOOXpp: 4-(2-Aminoethyl)-1,2-benzenediol:oxygen oxidoreductase(deaminating)(flavin-containing) | Dopamine + H2O + O2 -> 3,4-Dihydroxyphenylacetaldehyde + Hydrogen peroxide + Ammonium | periplasm | 1.4.99.4 | - | -
AGMDA: Agmatine deaminase | Agmatine + H2O -> H+ + Ammonium + N-Carbamoylputrescine | cytosol | 3.5.3.12 | fig_6666666_879901_peg_1951 | -
CBPAH: N-carbamoylputrescine amidohydrolase | 2 H+ + 2 H2O + N-Carbamoylputrescine -> Bicarbonate + Ammonium + Putrescine | cytosol | - | fig_6666666_879901_peg_1950 | -
CYNTAH: Cyanate aminohydrolase | Cyanate + 3 H+ + Bicarbonate -> 2 CO2 + Ammonium | cytosol | 4.2.1.104 | - | -
ALLTN: Allantoinase | Allantoin + H2O -> Allantoate + H+ | cytosol | 3.5.2.5 | fig_6666666_879901_peg_1171 | -
GLYCL_2: GLYCL 2 | CO2 + 5,10-Methylenetetrahydrofolate + NADH + Ammonium -> Glycine + NAD+ + 5,6,7,8-Tetrahydrofolate | cytosol | 2.1.2.10 | fig_6666666_879901_peg_2523 or fig_6666666_879901_peg_2875 | -
NHFRBO: NADH:flavorubredoxin oxidoreductase | H+ + NADH + 2 Nitric oxide -> H2O + Nitrous oxide + NAD+ | cytosol | 1.7.1.14 | fig_6666666_879901_peg_1 | -
NODOx: Nitric oxide dioxygenase | NADH + 2 Nitric oxide + 2 O2 -> H+ + NAD+ + 2 Nitrate | cytosol | 1.14.12.17 | fig_6666666_879901_peg_915 | -
NAR_syn: Ferredoxin-nitrate reductase | 2 H+ + Nitrate + 2 Reduced ferredoxin -> H2O + Nitrite + 2 Oxidized ferredoxin | cytosol | 1.7.7.2 | fig_6666666_879901_peg_2118 | -
NTRIRx: Nitrite reductase (NADH) | 4 H+ + 3 NADH + Nitrite -> H2O + 3 NAD+ + Ammonium hydroxide | cytosol | - | fig_6666666_879901_peg_2113 or fig_6666666_879901_peg_406 | -
NTRIRy: Nitrite reductase (NADPH) | 4 H+ + 3 NADPH + Nitrite -> H2O + 3 NADP+ + Ammonium hydroxide | cytosol | 1.7.1.4 | fig_6666666_879901_peg_2113 or fig_6666666_879901_peg_406 | -
NODOy: Nitric oxide dioxygenase | NADPH + 2 Nitric oxide + 2 O2 -> H+ + NADP+ + 2 Nitrate | cytosol | 1.14.12.17 | fig_6666666_879901_peg_915 | -
UGLYCH: Ureidoglycolate hydrolase | 2 H+ + H2O + (-)-Ureidoglycolate -> CO2 + Glyoxylate + 2 Ammonium | cytosol | 3.5.3.19 | fig_6666666_879901_peg_1168 | -

Genes: fig_6666666_879901_peg_1951, fig_6666666_879901_peg_1171, fig_6666666_879901_peg_1950, fig_6666666_879901_peg_2523, fig_6666666_879901_peg_2875, fig_6666666_879901_peg_2118, fig_6666666_879901_peg_1, fig_6666666_879901_peg_915, fig_6666666_879901_peg_2113, fig_6666666_879901_peg_406, fig_6666666_879901_peg_1168